recon3d_qflux (kemplab/FBA-pipeline): Drug metabolism (part 4 of 7)
Organism: Homo sapiens
573 reactions and 55 genes.

- N-desmethyl-rosuvastatin [cytosol] ⇌ N-desmethyl-rosuvastatin [endoplasmic reticulum]. NDERSVitr, no gene assigned.
- S-Adenosyl-L-Homocysteine + Nitropyridine metabolite of nifedipine → S-Adenosyl-L-Methionine + acid metabolite of nifedipine in the endoplasmic reticulum. demethylation of nitropyridine metabolite of nifedipine in hepatocytes, no gene assigned. The most important site of oxidative drug metabolism of nifedipine is the hepatic cytochrome P-450 system, the activity of which can be altered by various factors. In vitro expriments suggested, CYP3A4 ; CYP3A5 both contribute to nifedipine biotransformation in human liver microsomes, with CYP3A5 being metabolically less active than CYP3A4 in general. Direct evidence of extensive trans-hepatic extraction of nifedipine in man has confirmed that the liver is the principal site of first pass metabolism.
- Oxygen + H+ + NADPH + acid metabolite of nifedipine → H2O + NADP+ + hydroxy metabolite of nifedipine in the endoplasmic reticulum. oxidation of acid metabolite of nifedipine in hepatocytes (EC 1.14.13.-, 1.14.14.1), encoded by (CYP3A4) or (CYP3A5). The most important site of oxidative drug metabolism of nifedipine is the hepatic cytochrome P-450 system, the activity of which can be altered by various factors. In vitro expriments suggested, CYP3A4 ; CYP3A5 both contribute to nifedipine biotransformation in human liver microsomes, with CYP3A5 being metabolically less active than CYP3A4 in general. Direct evidence of extensive trans-hepatic extraction of nifedipine in man has confirmed that the liver is the principal site of first pass metabolism.
- hydroxy metabolite of nifedipine [endoplasmic reticulum] ⇌ hydroxy metabolite of nifedipine [cytosol]. NFDOHitr, no gene assigned.
- H+ + hydroxy metabolite of nifedipine ⇌ H2O + lactone form of nifedipine in the cytosol. lactonization of hydroxy metabolite of nifedipine in hepatocytes, no gene assigned. The most important site of oxidative drug metabolism of nifedipine is the hepatic cytochrome P-450 system, the activity of which can be altered by various factors. In vitro expriments suggested, CYP3A4 ; CYP3A5 both contribute to nifedipine biotransformation in human liver microsomes, with CYP3A5 being metabolically less active than CYP3A4 in general. Direct evidence of extensive trans-hepatic extraction of nifedipine in man has confirmed that the liver is the principal site of first pass metabolism.
- lactone form of nifedipine [cytosol] ⇌ lactone form of nifedipine [extracellular space]. exit of lactone form of nifedipine into portal vein, no gene assigned. no transporter has been identified
- hydroxy metabolite of nifedipine [cytosol] ⇌ hydroxy metabolite of nifedipine [extracellular space]. exit of hydroxy metabolite of nifedipine into portal vein, no gene assigned. no transporter has been identified
- acid metabolite of nifedipine [endoplasmic reticulum] ⇌ acid metabolite of nifedipine [cytosol]. NFDACitr, no gene assigned.
- acid metabolite of nifedipine [cytosol] ⇌ acid metabolite of nifedipine [extracellular space]. exit of acid metabolite of nifedipine into portal vein, no gene assigned. no transporter has been identified
- Adenosine 3,5-Bismonophosphate [endoplasmic reticulum] ⇌ Adenosine 3,5-Bismonophosphate [cytosol]. PAPitr, no gene assigned.
- Uridine-5'-Diphosphate-Glucuronate + thiomethyl-conjugate-acetaminophen → H+ + Uridine Diphosphate + glucuronide-thiomethyl-acetaminophen conjugate in the endoplasmic reticulum. glucuronidation of thiomethyl-acetaminophen conjugate in hepatocytes, no gene assigned. minor oxidative metabolites of acetaminophen, i.e., thiomethyl & thiomethyl-sulphoxide are glucuronidated ; sulphated for release into hepatic vein, ; finally in urine. One proton added to prodcut side for element & charge balance.
- glucuronide-thiomethyl-acetaminophen conjugate [cytosol] ⇌ glucuronide-thiomethyl-acetaminophen conjugate [endoplasmic reticulum]. GTACMPitr, no gene assigned.
- Oxygen + H+ + NADPH + thiomethyl-conjugate-acetaminophen → H2O + NADP+ + thiomethyl-sulphoxide-conjugate-acetaminophen in the endoplasmic reticulum. formation of thiomethyl-sulphoxide-conjugate of acetaminophen in hepatocytes, no gene assigned. minor oxidative metabolite of acetaminophen
- Uridine-5'-Diphosphate-Glucuronate + thiomethyl-sulphoxide-conjugate-acetaminophen → H+ + Uridine Diphosphate + thiomethyl-sulphoxide-acetaminophen-glucuronide in the endoplasmic reticulum. glucuronidation of thiomethyl-sulphoxide-conjugate of acetaminophen in hepatocytes, no gene assigned. minor oxidative metabolites of acetaminophen, i.e., thiomethyl & thiomethyl-sulphoxide are glucuronidated ; sulphated for release into hepatic vein, ; finally in urine. One proton added to prodcut side for element & charge balance.
- thiomethyl-sulphoxide-acetaminophen-glucuronide [cytosol] ⇌ thiomethyl-sulphoxide-acetaminophen-glucuronide [endoplasmic reticulum]. TSACMGLUCitr, no gene assigned.
- thiomethyl-sulphoxide-conjugate-acetaminophen [endoplasmic reticulum] ⇌ thiomethyl-sulphoxide-conjugate-acetaminophen [cytosol]. THSACMPitr, no gene assigned.
- 3'-Phosphoadenylyl Sulfate + thiomethyl-sulphoxide-conjugate-acetaminophen → H+ + Adenosine 3,5-Bismonophosphate + thiomethyl-sulphoxide-acetaminophen-sulphate in the cytosol. sulphation of thiomethyl-sulphoxide-conjugate of acetaminophen in hepatocytes, no gene assigned. minor oxidative metabolites of acetaminophen, i.e., thiomethyl & thiomethyl-sulphoxide are glucuronidated ; sulphated for release into hepatic vein, ; finally in urine. One proton added to prodcut side for element & charge balance.
- H2O [cytosol] + ATP [cytosol] + thiomethyl-sulphoxide-acetaminophen-sulphate [cytosol] → H+ [cytosol] + ADP [cytosol] + Orthophosphate [cytosol] + thiomethyl-sulphoxide-acetaminophen-sulphate [extracellular space]. efflux of thiomethyl-sulphoxide-acetaminophen-sulphate into hepatic vein, no gene assigned. The urinary metabolites after a therapeutic dose of paracetamol were identified as free paracetamol, paracetamol sulphate, 3-hydroxy-paracetamol-3-sulphate, 3-methoxy-paracetamol sulphate, paracetamol glucuronide, 3-methoxy-paracetamol glucuronide, paracetamol 3-cysteine conjugate ; paracetamol 3-mercapturate.
- thiomethyl-conjugate-acetaminophen [endoplasmic reticulum] ⇌ thiomethyl-conjugate-acetaminophen [cytosol]. TMACMPitr, no gene assigned.
- 3'-Phosphoadenylyl Sulfate + thiomethyl-conjugate-acetaminophen → H+ + Adenosine 3,5-Bismonophosphate + sulphate-conjugate of thiomethyl-acetaminophen in the cytosol. sulphation of thiomethyl-acetaminophen conjugate in hepatocytes, no gene assigned. minor oxidative metabolites of acetaminophen, i.e., thiomethyl & thiomethyl-sulphoxide are glucuronidated ; sulphated for release into hepatic vein, ; finally in urine. One proton added to prodcut side for element & charge balance.
- H2O [cytosol] + ATP [cytosol] + sulphate-conjugate of thiomethyl-acetaminophen [cytosol] → H+ [cytosol] + ADP [cytosol] + Orthophosphate [cytosol] + sulphate-conjugate of thiomethyl-acetaminophen [extracellular space]. efflux of sulphate-thiomethyl-acetaminophen conjugate into hepatic vein, no gene assigned. The urinary metabolites after a therapeutic dose of paracetamol were identified as free paracetamol, paracetamol sulphate, 3-hydroxy-paracetamol-3-sulphate, 3-methoxy-paracetamol sulphate, paracetamol glucuronide, 3-methoxy-paracetamol glucuronide, paracetamol 3-cysteine conjugate ; paracetamol 3-mercapturate.
- cerivastatin-M31 [cytosol] ⇌ cerivastatin-M31 [endoplasmic reticulum]. CRVSM31itr, no gene assigned.
- cerivastatin-M22 [endoplasmic reticulum] ⇌ cerivastatin-M22 [cytosol]. CRVSM22itr, no gene assigned.
- H2O + H+ + S-Adenosyl-L-Homocysteine + cerivastatin-M22 → S-Adenosyl-L-Methionine + cerivastatin-M1 in the cytosol. de-lactonization of cerivastatin-M22 to cerivastatin-M1 in hepatocytes, no gene assigned. glucuronidation is a mjor pathway for inter-conversion of free acid form ; lactone forms, ; subsequent elimination of the drug. CH3 in product not accounted for, hence, methyl group acceptor (SAH) ; donor (SAM) added for element & charge balance.
- S-Adenosyl-L-Methionine + 3-hydroxy-acetaminophen → H+ + S-Adenosyl-L-Homocysteine + 3-methoxy-acetaminophen in the cytosol. formation of 3-methoxy-acetaminophen in hepatocytes, no gene assigned. PMID 12211390. Provison of methyl group by SAM. The methyl group of the thiomethyl derivatives originated from methionine in a reaction system believed to involve cysteine conjugate-lyase ; the thiomethyl shunt. Methionine acts as methyl group donor via SAM (PMID: 12211390). One proton added to product side for element & charge balance.
- 3'-Phosphoadenylyl Sulfate + S-Adenosyl-L-Homocysteine + 3-methoxy-acetaminophen → Adenosine 3,5-Bismonophosphate + S-Adenosyl-L-Methionine + sulphate-conjugate-3-methoxy-acetaminophen in the cytosol. sulphation of 3-methoxy-acetaminophen in hepatocytes, no gene assigned. A comparison has been made of the urinary metabolites of volunteers who had taken therapeutic doses of paracetamol with those of persons who had taken an overdose in an attempt to highlight the metabolic changes associated with massive doses. The urinary metabolites after a therapeutic dose of paracetamol were identified as free paracetamol, paracetamol sulphate, 3-hydroxy-paracetamol-3-sulphate, 3-methoxy-paracetamol sulphate, paracetamol glucuronide, 3-methoxy-paracetamol glucuronide, paracetamol 3-cysteine conjugate ; paracetamol 3-mercapturate. Demethylation mechanism added for element & c
- H2O + 2 S-Adenosyl-L-Methionine + des-isoproylpropionic-acid-fluvastatin-CoA → 2 H+ + 2 S-Adenosyl-L-Homocysteine + CoA + des-isoproylpropionic-acid-fluvastatin in the cytosol. thioesterase/ hydrolase for release of des-isoproylpropionic-acid-fluvastatin in hepatocytes, no gene assigned. The pathways of metabolism of FV In humans were : 1) hydroxylation at the 5- ; 6-positions of the Indole ring, 2) loss of the 1-isopropyl group, 3) i-oxldatIon, 4) lactone formation, 5) formation of the threo-isomer, ; 6) conjugatIon with eithr glucuronic acid or sulfate. Fluvastatin is almost completely metabolized in the liver by hydroxylation, N-dealkylation, ; beta-oxidation (Dain et al., 1993) before fecal excretion (> 90%) (Tse et al., 1992). C2H3 in reactant not accounted for.
- H+ + S-Adenosyl-L-Homocysteine + AM1A (cyclosporine) → S-Adenosyl-L-Methionine + AM1A4N (cyclosporine) in the cytosol. demethylation of AM1A to AM1A4N in hepatocytes, no gene assigned. Christians et al. (1991e) proposed a metabolic pathway after metabolism of cyclosporin metabolites with a defined structure by human liver microsomes, identification of the metabolites generated ; further metabolism of these isolated metabolites. 1986). It consists of four main branches originating from metabolites AM l, AM9, AM lc ; AM4N of which AM 1, AM9 ; AM4N are considered to be first generation metabolites, originating directly from cyclosporin. One proton added to reactant side for element & charge balance.
- H2O [cytosol] + ATP [cytosol] + AM1A4N (cyclosporine) [cytosol] → H+ [cytosol] + ADP [cytosol] + Orthophosphate [cytosol] + AM1A4N (cyclosporine) [extracellular space]. efflux of AM1A4N-cyclosporine into bile, no gene assigned. PMID 9626758. No transport protein has been identified. Hepatic ABCB1 transporter is inhibited by cyclosporine. In rat studies,  Cyclosporine A entered hepatocytes by passive diffusion ; was secreted by p-glycoprotein (PMID: 9626758).
- H+ + S-Adenosyl-L-Homocysteine + AM1c9 (cyclosporine) → S-Adenosyl-L-Methionine + AM1c4N9 (cyclosporine) in the cytosol. demethylation of AM1c9 to AM1c4N9 in hepatocytes (alternative mechanism), no gene assigned. Alternative mechanism for formation of AM1c4N9 metabolite of cyclosporine, based on in vitro studies using human liver microsomes. One proton added to reactant side for element & charge balance.
- H2O [cytosol] + ATP [cytosol] + AM1c4N9 (cyclosporine) [cytosol] → H+ [cytosol] + ADP [cytosol] + Orthophosphate [cytosol] + AM1c4N9 (cyclosporine) [extracellular space]. efflux of AM1c4N9-cyclosporine into bile, no gene assigned. PMID 9626758. No transport protein has been identified. Hepatic ABCB1 transporter is inhibited by cyclosporine. In rat studies,  Cyclosporine A entered hepatocytes by passive diffusion ; was secreted by p-glycoprotein (PMID: 9626758).
- H+ + S-Adenosyl-L-Homocysteine + AM9 (cyclosporine) → S-Adenosyl-L-Methionine + AM4N9 (cyclosporine) in the cytosol. demethylation of AM9 to AM4N9 in hepatocytes, no gene assigned. Christians et al. (1991e) proposed a metabolic pathway after metabolism of cyclosporin metabolites with a defined structure by human liver microsomes, identification of the metabolites generated ; further metabolism of these isolated metabolites. 1986). It consists of four main branches originating from metabolites AM l, AM9, AM lc ; AM4N of which AM 1, AM9 ; AM4N are considered to be first generation metabolites, originating directly from cyclosporin. One proton added to reactant side for element & charge balance.
- AM4N9 (cyclosporine) [cytosol] ⇌ AM4N9 (cyclosporine) [extracellular space]. efflux of AM4N9-cyclosporine into hepatic vein, no gene assigned. PMID 9626758. No transport protein has been identified. Hepatic ABCB1 transporter is inhibited by cyclosporine. In rat studies,  Cyclosporine A entered hepatocytes by passive diffusion ; was secreted by p-glycoprotein (PMID: 9626758).
- H2O [cytosol] + ATP [cytosol] + AM4N9 (cyclosporine) [cytosol] → H+ [cytosol] + ADP [cytosol] + Orthophosphate [cytosol] + AM4N9 (cyclosporine) [extracellular space]. efflux of AM4N9-cyclosporine into bile, no gene assigned. PMID 9626758. No transport protein has been identified. Hepatic ABCB1 transporter is inhibited by cyclosporine. In rat studies,  Cyclosporine A entered hepatocytes by passive diffusion ; was secreted by p-glycoprotein (PMID: 9626758).
- AM4N9 (cyclosporine) [endoplasmic reticulum] ⇌ AM4N9 (cyclosporine) [cytosol]. AM4N9CSitr, no gene assigned.
- H+ + S-Adenosyl-L-Homocysteine + cyclosporine → S-Adenosyl-L-Methionine + AM4N (cyclosporine) in the cytosol. demethylation of cyclosporine to AM4N in hepatocytes, no gene assigned. Christians et al. (1991e) proposed a metabolic pathway after metabolism of cyclosporin metabolites with a defined structure by human liver microsomes, identification of the metabolites generated ; further metabolism of these isolated metabolites. 1986). It consists of four main branches originating from metabolites AM l, AM9, AM lc ; AM4N of which AM 1, AM9 ; AM4N are considered to be first generation metabolites, originating directly from cyclosporin. One proton added to reactant side for element & charge balance.
- H2O [cytosol] + ATP [cytosol] + AM4N (cyclosporine) [cytosol] → H+ [cytosol] + ADP [cytosol] + Orthophosphate [cytosol] + AM4N (cyclosporine) [extracellular space]. efflux of AM4N-cyclosporine into bile, no gene assigned. PMID 9626758. No transport protein has been identified. Hepatic ABCB1 transporter is inhibited by cyclosporine. In rat studies,  Cyclosporine A entered hepatocytes by passive diffusion ; was secreted by p-glycoprotein (PMID: 9626758).
- AM4N (cyclosporine) [cytosol] ⇌ AM4N (cyclosporine) [extracellular space]. efflux of AM4N (cyclosporine) into portal blood, no gene assigned. No transporter identified, reaction added based on physiological evidence. The following metabolites were generated by human small intestinal microsomes: AM1, AM9, AM4N, AM1A, ; AM1AL. The metabolite pattern was similar to that after metabolism by liver microsomes.
- AM4N (cyclosporine) [cytosol] ⇌ AM4N (cyclosporine) [endoplasmic reticulum]. AM4NCSitr, no gene assigned.
- Oxygen + H+ + NADPH + AM4N (cyclosporine) → H2O + NADP+ + AM4N9 (cyclosporine) in the endoplasmic reticulum. oxidation of AM4N to AM4N9 in hepatocytes, no gene assigned. Christians et al. (1991e) proposed a metabolic pathway after metabolism of cyclosporin metabolites with a defined structure by human liver microsomes, identification of the metabolites generated ; further metabolism of these isolated metabolites. 1986). It consists of four main branches originating from metabolites AM l, AM9, AM lc ; AM4N of which AM 1, AM9 ; AM4N are considered to be first generation metabolites, originating directly from cyclosporin.
- H2O + H+ + S-Adenosyl-L-Homocysteine + cerivastatin-M31 → S-Adenosyl-L-Methionine + cerivastatin-M23 in the cytosol. de-lactonization of cerivastatin-M31 to cerivastatin-M23 in hepatocytes, no gene assigned. glucuronidation is a mjor pathway for inter-conversion of free acid form ; lactone forms, ; subsequent elimination of the drug. CH3 in product not accounted for, hence, methyl group acceptor (SAH) ; donor (SAM) added for element & charge balance.
- H2O [cytosol] + ATP [cytosol] + cerivastatin-M23 [cytosol] → H+ [cytosol] + ADP [cytosol] + Orthophosphate [cytosol] + cerivastatin-M23 [extracellular space]. efflux of cerivastatin-M23 into bile, encoded by ABCG2. ABCG2 localized at the caanlicular side of hepatocytes, acts as an efflux transporter of cerivastatin.
- cerivastatin-M23 [cytosol] ⇌ cerivastatin-M23 [extracellular space]. exit of cerivastatin-M23 into hepatic vein, no gene assigned. both urinary ; biliary routes of elimination of the degradative metabolites of cerivastatin has been shown.
- des-isoproylpropionic-acid-fluvastatin [cytosol] ⇌ des-isoproylpropionic-acid-fluvastatin [extracellular space]. exit of des-isoproylpropionic-acid-fluvastatin into hepatic vein, no gene assigned. not detetcted in urine but found in plasma. Minor amounts of the conjugates of 5- ; 6-hydroxy-fluvastatin as well as the 4,5pentanoic acid derivative, the threo-isomer ; the trans-lactone of fluvastatin were detected in plasma.
- H2O [cytosol] + ATP [cytosol] + sulphate-conjugate-3-methoxy-acetaminophen [cytosol] → H+ [cytosol] + ADP [cytosol] + Orthophosphate [cytosol] + sulphate-conjugate-3-methoxy-acetaminophen [extracellular space]. efflux of sulphate-conjugate-3-methoxy-acetaminophen into hepatic vein, no gene assigned. The urinary metabolites after a therapeutic dose of paracetamol were identified as free paracetamol, paracetamol sulphate, 3-hydroxy-paracetamol-3-sulphate, 3-methoxy-paracetamol sulphate, paracetamol glucuronide, 3-methoxy-paracetamol glucuronide, paracetamol 3-cysteine conjugate ; paracetamol 3-mercapturate.
- 3-methoxy-acetaminophen [cytosol] ⇌ 3-methoxy-acetaminophen [endoplasmic reticulum]. 3MEACMPitr, no gene assigned.
- cerivastatin-M1 [cytosol] ⇌ cerivastatin-M1 [extracellular space]. exit of cerivastatin-M1 into hepatic vein, no gene assigned. both urinary ; biliary routes of elimination of the degradative metabolites of cerivastatin has been shown.
- H2O [cytosol] + ATP [cytosol] + cerivastatin-M1 [cytosol] → H+ [cytosol] + ADP [cytosol] + Orthophosphate [cytosol] + cerivastatin-M1 [extracellular space]. efflux of cerivastatin-M1 into bile, encoded by ABCG2. ABCG2 localized at the caanlicular side of hepatocytes, acts as an efflux transporter of cerivastatin.
- Oxygen + H+ + NADPH + cerivastatin-M1 → H2O + NADP+ + cerivastatin-M24 in the endoplasmic reticulum. hydroxylation of cerivastatin-M1 to M24 in hepatocytes (EC 1.14.14.1, 1.14.13.-), encoded by (CYP2C8) or (CYP3A4). M-24 results from the combination of both reactions as a secondary minor metabolite that is not detectable in human plasma. The HMG-CoA reductase inhibitory activity of the metabolites M-1, M-23 ; M-24 is similar to that of the parent drug, ; contributes 20 to 25%of totalHMG-CoAreductase inhibitory activity in plasma.
- Uridine-5'-Diphosphate-Glucuronate + cerivastatin-M1 → H+ + Uridine Diphosphate + cerivastatin-M1-glucuronide in the endoplasmic reticulum. glucuronidation of cerivastatin-M1 (EC 2.4.1.17), encoded by (UGT1A1) or (UGT1A3). glucuronidation is a mjor pathway for inter-conversion of free acid form ; lactone forms, ; subsequent elimination of the drug. One proton added to product side for element & charge balance.
- H2O + cerivastatin-M1-glucuronide → D-Glucuronate + cerivastatin-M1 in the endoplasmic reticulum. beta-glucuronidase of cerivastatin-M1-glucuronide to M1 form (EC 3.2.1.31), encoded by GUSB. glucuronidation is a mjor pathway for inter-conversion of free acid form ; lactone forms, ; subsequent elimination of the drug.
- Oxygen + H+ + NADPH + cerivastatin → H2O + NADP+ + cerivastatin-M23 in the endoplasmic reticulum. hydroxylation of cerivastatin to M23 in hepatocytes (EC 1.14.14.1), encoded by CYP2C8. The formation of M-23 was predominantly mediated by CYP2C8, whereas both CYP2C8 ; CYP3A4 catalyzed the formation of M-1. The HMG-CoA reductase inhibitory activity of the metabolites M-1, M-23 ; M-24 is similar to that of the parent drug, ; contributes 20 to 25%of totalHMG-CoAreductase inhibitory activity in plasma.
- Uridine-5'-Diphosphate-Glucuronate + cerivastatin-M23 → H+ + Uridine Diphosphate + cerivastatin-M23-glucuronide in the endoplasmic reticulum. glucuronidation of cerivastatin-M23 (EC 2.4.1.17), encoded by (UGT1A1) or (UGT1A3). glucuronidation is a mjor pathway for inter-conversion of free acid form ; lactone forms, ; subsequent elimination of the drug. One proton added to product side for element & charge balance.
- H2O + cerivastatin-M23-glucuronide → D-Glucuronate + cerivastatin-M23 in the endoplasmic reticulum. beta-glucuronidase of cerivastatin-M23-glucuronide to M23 form (EC 3.2.1.31), encoded by GUSB. glucuronidation is a mjor pathway for inter-conversion of free acid form ; lactone forms, ; subsequent elimination of the drug.
- Bicarbonate [cytosol] + fluvastatin [extracellular space] ⇌ Bicarbonate [extracellular space] + fluvastatin [cytosol]. uptake of fluvastatin by enterocytes, encoded by SLCO2B1. OATP2B1 located at the apical surface of enterocytes of teh small intestine, aids in uptake of fluvastatin
- H2O [cytosol] + ATP [cytosol] + fluvastatin [cytosol] → H+ [cytosol] + ADP [cytosol] + Orthophosphate [cytosol] + fluvastatin [extracellular space]. efflux of fluvastatin into bile for excretion into faeces, no gene assigned. PMID 16046661, 16026004. ABCC2 does not transport fluvastatin in hepatocytes (PMID: 16046661). Caco2 cells carry out the efflux of fluvastatin at the apical surface by ABCC2 (PMID: 16026004). Precise hepatocyte biliary efflux transporter not ellucidated, but involves active mechanisms as shwon in rats. 2% of oral dose recovered unchanged in faeces.
- fluvastatin [cytosol] ⇌ fluvastatin [extracellular space]. efflux of fluvastatin from enterocytes into portal blood, no gene assigned. Dissolution of fluvastatin along the gastrointestinal tract is rapid because of its high water solubility ; intestinal permeability. Fluvastatin efflux transporter are not identified. This reaction has been added based on physiological evidence.
- fluvastatin → threo-isomer of fluvastain in the cytosol. threo isomer formation of fluvastatin, no gene assigned. enzyme not known. Detected in plasma, in very minor proportions, at later time periods.
- threo-isomer of fluvastain [cytosol] ⇌ threo-isomer of fluvastain [extracellular space]. exit of threo-isomer of fluvastain into hepatic vein for excretion in urine, no gene assigned. Minor amounts of the conjugates of 5- ; 6-hydroxy-fluvastatin as well as the 4,5pentanoic acid derivative, the threo-isomer ; the trans-lactone of fluvastatin were detected in plasma.
- fluvastatin [cytosol] ⇌ fluvastatin [peroxisome]. FVSitx, no gene assigned.
- NAD+ + CoA + H2O + fluvastatin → H+ + NADH + Acetyl Coenzyme A + Hydrogen Peroxide + deoxy-fluvastatin-dinor in the peroxisome. formation of deoxy-fluvastatin-dinor (EC 1.3.3.6, 4.2.1.17, 1.1.1.35, 2.3.1.16), encoded by (EHHADH) or (ACAA1) or (HSD17B4) or (ACOX1). probabaly beta-oxidation (as reaction involves loss of carbon atoms). The pathways of metabolism of FV In humans were : 1) hydroxylation at the 5- ; 6-positions of the Indole ring, 2) loss of the 1-isopropyl group, 3) i-oxldatIon, 4) lactone formation, 5) formation of the threo-isomer, ; 6) conjugatIon with eithr glucuronic acid or sulfate. Fluvastatin is almost completely metabolized in the liver by hydroxylation, N-dealkylation, ; beta-oxidation (Dain et al., 1993) before fecal excretion (> 90%) (Tse et al., 1992). One oxygen added to product side for element balance.
- deoxy-fluvastatin-dinor [cytosol] ⇌ deoxy-fluvastatin-dinor [peroxisome]. DEOXFVSitx, no gene assigned.
- ATP + CoA + fluvastatin → AMP + Diphosphate + fluvastatin-CoA form in the cytosol. FVSCOAhc, no gene assigned.
- fluvastatin-CoA form [cytosol] ⇌ fluvastatin-CoA form [peroxisome]. FVSCOAitx, no gene assigned.
- 4 NAD+ + 4 CoA + 2 Oxygen + NADPH + fluvastatin-CoA form → 4 H+ + 4 NADH + 4 Acetyl Coenzyme A + 2 Hydrogen Peroxide + 2 H2O + NADP+ + des-isoproylpropionic-acid-fluvastatin-CoA in the peroxisome. beta oxidation (4 cycles) & CYP oxidation of fluvastatin-CoA to des-isoproylpropionic-acid-fluvastatin-CoA in hepatocytes (EC 1.3.3.6, 4.2.1.17, 1.1.1.35, 2.3.1.16, 1.14.13.-), encoded by (CYP2C9) or (EHHADH) or (ACAA1) or (HSD17B4) or (ACOX1). The pathways of metabolism of FV In humans were : 1) hydroxylation at the 5- ; 6-positions of the Indole ring, 2) loss of the 1-isopropyl group, 3) i-oxldatIon, 4) lactone formation, 5) formation of the threo-isomer, ; 6) conjugatIon with eithr glucuronic acid or sulfate. Fluvastatin is almost completely metabolized in the liver by hydroxylation, N-dealkylation, ; beta-oxidation (Dain et al., 1993) before fecal excretion (> 90%) (Tse et al., 1992).
- des-isoproylpropionic-acid-fluvastatin-CoA [peroxisome] ⇌ des-isoproylpropionic-acid-fluvastatin-CoA [cytosol]. PROFVSCOAitx, no gene assigned.
- fluvastatin [cytosol] ⇌ fluvastatin [endoplasmic reticulum]. FVSitr, no gene assigned.
- Oxygen + H+ + NADPH + fluvastatin → H2O + NADP+ + 5-hydroxy-fluvastatin in the endoplasmic reticulum. oxidation of fluvastatin to 5-hydroxy-fluvastatin in hepatocytes (EC 1.14.13.-, 1.14.14.1), encoded by (CYP2C8) or (CYP2C9) or (CYP2D6) or (CYP3A4). In vitro metabolism studies, using human liver microsomal preparations, have demonstrated that fluvastatin is metabolised to 3 primary metabolites, 5-hydroxy-fluvastatin, 6-hydroxy-fluvastatin ; N-desisopropyl-fluvastatin. Main enzymes involved are CYP2C9, CYP3A4, ; CYP2C8. The most relevant enzyme for in vivo metabolic clearance of fluvastatin is predicted to be CYP2C9, because it is the only one forming all three metabolites found in vivo.
- Uridine-5'-Diphosphate-Glucuronate + 5-hydroxy-fluvastatin → H+ + Uridine Diphosphate + 5-hydroxy-fluvastatin-glucuronide in the endoplasmic reticulum. glucuronidation of 5-hydroxy-fluvastatin, no gene assigned. glucuronidated derivatives of 5-OH-fluvastatin, 6-OH-fluvastatin, & des-isopropyl-dihydro-fluvastatin-tetranor detected in plasma. One proton added to the product side for element & charge balancing.
- 5-hydroxy-fluvastatin-glucuronide [cytosol] ⇌ 5-hydroxy-fluvastatin-glucuronide [endoplasmic reticulum]. 5OHFVSGLUitr, no gene assigned.
- Uridine-5'-Diphosphate-Glucuronate + 5-hydroxy-fluvastatin → H+ + Uridine Diphosphate + 6-hydroxy-fluvastatin-glucuronide in the endoplasmic reticulum. glucuronidation of 6-hydroxy-fluvastatin, no gene assigned. glucuronidated derivatives of 5-OH-fluvastatin, 6-OH-fluvastatin, & des-isopropyl-dihydro-fluvastatin-tetranor detected in plasma. One proton added to the product side for element & charge balancing.
- 6-hydroxy-fluvastatin-glucuronide [cytosol] ⇌ 6-hydroxy-fluvastatin-glucuronide [endoplasmic reticulum]. 6OHFVSGLUitr, no gene assigned.
- 5-hydroxy-fluvastatin [endoplasmic reticulum] ⇌ 5-hydroxy-fluvastatin [cytosol]. 5OHFVSitr, no gene assigned.
- H2O [cytosol] + ATP [cytosol] + 5-hydroxy-fluvastatin [cytosol] → H+ [cytosol] + ADP [cytosol] + Orthophosphate [cytosol] + 5-hydroxy-fluvastatin [extracellular space]. efflux of 5-hydroxy-fluvastatin into bile for excretion into faeces, no gene assigned. exact ABC transporter not known, but active transport is involved. Biliary transport system involves ATP dependant transporters. Fluvastatin ; its major metabolites are eliminated  primarily via the bile ; recovered in the faeces, with 92  10% of a 10mg oral radiolabelled fluvastatin dose being excreted in the faeces ; 4.9  1.6% in the urine. The predominant metabolites detected in the faeces after single ; multiple oral doses were 5-hydroxy-fluvastatin, 6-hydroxy-fluvastatin ; des-isopropyl-fluvastatin.
- Oxygen + H+ + NADPH + fluvastatin → H2O + NADP+ + 6-hydroxy-fluvastatin in the endoplasmic reticulum. oxidation of fluvastatin to 6-hydroxy-fluvastatin in hepatocytes (EC 1.14.13.-), encoded by CYP2C9. In vitro metabolism studies, using human liver microsomal preparations, have demonstrated that fluvastatin is metabolised to 3 primary metabolites, 5-hydroxy-fluvastatin, 6-hydroxy-fluvastatin ; N-desisopropyl-fluvastatin. Main enzymes involved are CYP2C9, CYP3A4, ; CYP2C8. The most relevant enzyme for in vivo metabolic clearance of fluvastatin is predicted to be CYP2C9, because it is the only one forming all three metabolites found in vivo.
- 6-hydroxy-fluvastatin [cytosol] ⇌ 6-hydroxy-fluvastatin [endoplasmic reticulum]. 6OHFVSitr, no gene assigned.
- Uridine-5'-Diphosphate-Glucuronate + fluvastatin → H+ + Uridine Diphosphate + fluvstatin-glucuronide in the endoplasmic reticulum. glucuronidation of fluvastatin, no gene assigned. PMID 11950779. glucuronidation has been described for simvastatin, atorvastatin & cerivastatin (PMID: 11950779). Glucuronidated metabolites have been identified for fluvastatin in urine. Glucuronidation is an important intermediate step in conversion of acid to lactone formation. One proton added to product side for element & charge balancing.
- fluvstatin-glucuronide → D-Glucuronate + trans-lactone-fluvastatin in the endoplasmic reticulum. spontaneous conversion of glucuronide to trans-lactone-fluvastatin in hepatocytes, no gene assigned. PMID 11950779. glucuronidation has been described for simvastatin, atorvastatin & cerivastatin (PMID: 11950779). Glucuronidated metabolites have been identified for fluvastatin in urine. Glucuronidation is an important intermediate step in conversion of acid to lactone formation.
- H2O + trans-lactone-fluvastatin → fluvastatin in the endoplasmic reticulum. hydrolysis of lactone to fluvastatin in hepatocytes, no gene assigned. PMID 11950779. glucuronidation has been described for simvastatin, atorvastatin & cerivastatin (PMID: 11950779). Glucuronidated metabolites have been identified for fluvastatin in urine. Glucuronidation is an important intermediate step in conversion of acid to lactone formation.
- trans-lactone-fluvastatin [endoplasmic reticulum] ⇌ trans-lactone-fluvastatin [cytosol]. TLACFVSitr, no gene assigned.
- trans-lactone-fluvastatin [cytosol] ⇌ trans-lactone-fluvastatin [extracellular space]. exit of trans-lactone-fluvastatin into hepatic vein for excretion in urine, no gene assigned. Minor amounts of the conjugates of 5- ; 6-hydroxy-fluvastatin as well as the 4,5pentanoic acid derivative, the threo-isomer ; the trans-lactone of fluvastatin were detected in plasma.
- Bicarbonate [cytosol] + pitavastatin [extracellular space] ⇌ Bicarbonate [extracellular space] + pitavastatin [cytosol]. uptake of pitavastatin by enterocytes, encoded by (SLCO2B1) or (SLCO1A2). OATP1A2 & OATP2B1 are involved in uptake of pitavastatin by enterocytes.
- Bicarbonate [cytosol] + pravastatin [extracellular space] ⇌ Bicarbonate [extracellular space] + pravastatin [cytosol]. uptake of pravastatin by enterocytes, encoded by SLCO2B1. The present study clarified by immunohistochemical analysis that in human small intestine, OATP-B is localized at the apical membrane of enterocytes. These observations strongly suggested that OATP-B is involved in the intestinal apical membrane transport of pravastatin. The Km value of pravastatin uptake by the membrane vesicles at pH 5.5 (15.2 mM) (Tamai et al., 1995a) was similar to IC50 value of pravastatin for the uptake of estrone-3-sulfate by OATP-B.
- Bicarbonate [cytosol] + rosuvastatin [extracellular space] ⇌ Bicarbonate [extracellular space] + rosuvastatin [cytosol]. uptake of rosuvastatin by enterocytes, encoded by (SLCO2B1) or (SLCO1A2). OATP1A2 & OATP2B1 are involved in uptake of rosuvastatin by enterocytes.
- Bicarbonate [cytosol] + simvastatin lactone form [extracellular space] ⇌ Bicarbonate [extracellular space] + simvastatin lactone form [cytosol]. uptake of simvastatin by hepatocytes, encoded by SLCO1B1. PMID 9334206, 21436344. precise transport mechanism of human OATPs have not been elucidated, although, in rats bicarbonate exchange has been shown in vitro experiments (PMID: 9334206), however, suggested to be organic anion antiporter, with bicarbonate ; statins (Russel, F. G. M. (2010). Transporters: Importance in Drug Absorption, Distribution, ; Removal, Enzyme- ; Transporter-Based Drug-Drug Interactions. K. S. Pang, A. D. Rodrigues ; R. M. Peter, Springer New York: 27-49.). OATP1B1 has been found to be epressed in many tissues at the m-RNA level, but only liver has protein level expression. Simvastatin is a substr
- H2O [cytosol] + ATP [cytosol] + simvastatin lactone form [cytosol] → H+ [cytosol] + ADP [cytosol] + Orthophosphate [cytosol] + simvastatin lactone form [extracellular space]. efflux of simvastatin by P-gp from the enterocytes into lumen (EC 3.6.3.44), encoded by ABCB1. Bogman et al. (2001) confirmed that simvastatin, lovastatin, ; atorvastatin were P-glycoprotein inhibitors, whereas pravastatin was not. The lactone form of all three statins (i.e., atorvastatin, lovastatin, ; simvastatin) exhibited more potent P-glycoprotein inhibition compared with their corresponding acid forms. The IC50 values were similar among the three lactones ; up to 10-fold lower compared with their acid form. Pravastatin (acid form only), although much more hydrophilic compared with other three statins in the acid form, showed similar weak inhibition.
- simvastatin lactone form [extracellular space] ⇌ simvastatin lactone form [cytosol]. uptake of simvastatin by enterocytes, no gene assigned. all statins currently in market are well absorbed from the intestine. Simvastatin ; lovastatin are lipophylic, cross cell membrane by passive diffusion.